One subsystem of AGORA2 Campylobacter coli 111 3, a genome-scale metabolic model of Campylobacter coli 111 3, version 2.01: 12 reactions and 19 genes.

reaction | equation | compartment | EC | gene rule | PMID
2-Hydroxybutyrate:NAD+ Oxidoreductase | 2-Hydroxybutyrate + NAD+ ⇌ 2-Oxobutanoate + H+ + NADH | cytosol | 1.1.1.27 | CCO1_RS06530 | -
ATP:branched-chain-fatty-acid 1-phosphotransferase | ATP + H+ + Isobutyrate, 2-Methylpropanoate ⇌ 2-Methylpropanoyl phosphate + ADP | cytosol | - | FOC43_RS01210 | -
3-Oxopropanoate:NADP+ oxidoreductase (decarboxylating, CoA-acetylating) | CoA + 3-oxopropanoate + NADP+ ⇌ H+ + Malonyl-CoA + NADPH | cytosol | - | CCO1_RS08295 or WP_002780035.1 | -
Malonyl CoA pyruvate carboxytransferase | Malonyl-CoA + Pyruvate ⇌ Acetyl-CoA + Oxaloacetate | cytosol | - | FOC43_RS02125 or CCO1_RS01315 | -
2-Methylcitrate Synthase | H2O + Oxaloacetate + Propanoyl-CoA → 2-methylcitrate(3-) + CoA + H+ | cytosol | 2.3.3.5 | CCO1_RS01605 | -
2-methylcitrate dehydratase | 2-methylcitrate(3-) → (Z)-but-2-ene-1,2,3-tricarboxylate + H2O | cytosol | 4.2.1.79 | WP_002782048.1 or CCO1_RS01600 or WP_002780459.1 | -
2-methylisocitrate dehydratase | (Z)-but-2-ene-1,2,3-tricarboxylate + H2O → (2S,3R)-3-hydroxybutane-1,2,3-tricarboxylate | cytosol | 4.2.1.99 | - | -
methylisocitrate lyase | (2S,3R)-3-hydroxybutane-1,2,3-tricarboxylate ⇌ Pyruvate + Succinate | cytosol | 4.1.3.30 | WP_002782044.1 or CCO1_RS01610 | -
S 2 Methyl 3 oxopropanoyl CoA pyruvate carboxyltransferase | (S)-methylmalonyl-CoA(5-) + Pyruvate ⇌ Oxaloacetate + Propanoyl-CoA | cytosol | - | CCO1_RS01315 or FOC43_RS02125 | -
Phosphate acetyltransferase | phosphate + Propanoyl-CoA → CoA + Propanoyl phosphate | cytosol | 2.3.1.8 | WP_002781593.1 or CCO1_RS03330 | -
Propionate kinase | ADP + Propanoyl phosphate ⇌ ATP + Propionate | cytosol | 2.7.2.1 | CCO1_RS03335 or FOC43_RS04170 | -
Acetate Coenzyme A Ligase (ADP-Forming) | ATP + CoA + Propionate → ADP + phosphate + Propanoyl-CoA | cytosol | 6.2.1.13 | (WP_002779507.1 or CCO1_RS05035 or CCO1_RS01615) and unknown gene | -

Subsystem: Propanoate metabolism